Butanoate metabolism in an organism or community that the file does not name
Subsystem of SRR9274719.asm1 (Gibbons-Lab/2021_microbiome_course_data), a genome-scale metabolic model of an organism or community that the file does not name. It holds 12 reactions and 9 genes.
The model file names no subsystems; reactions are grouped by the subsystem or pathway that their identifiers have in BiGG, VMH, KEGG or MetaCyc, so a group may be only a fragment of its pathway.

1. AAAN
   Acetaldehyde + Acetyl-CoA + H+ + NADH <=> S-acetoin + CoA + NAD+  (cytosol)
   Genes: k141_41_168

2. Acetoin dehydrogenase, EC 1.1.1.303
   R Acetoin + NAD+ => Diacetyl + H+ + NADH  (cytosol)
   Genes: k141_41_79

3. Acetoin dehydrogenase
   R Acetoin + NADP+ => Diacetyl + H+ + NADPH  (cytosol)
   Genes: k141_41_79

4. Alcohol dehydrogenase (butanol) NADP depnedent, EC 1.1.1.-, 1.1.1.1, 1.1.1.188, 1.1.1.2, 1.1.1.21
   Butanol + NADP+ => Butanal + H+ + NADPH  (cytosol)
   Genes: k141_12_63

5. Butanol synthase, EC 1.1.1.-
   Butanal + H+ + NADH <=> 1-Butanol + NAD+  (cytosol)
   Genes: k141_12_63 or k141_34_130 or k141_41_122 or k141_41_79

6. Butanol synthase (NADPH), EC 1.1.1.-, 1.1.1.1, 1.1.1.188, 1.1.1.2, 1.1.1.21
   Butanal + H+ + NADPH => 1-Butanol + NADP+  (cytosol)
   Genes: k141_12_63 or k141_38_7

7. 3-HYDROXYBUTYRATE-DEHYDROGENASE-RXN, EC 1.1.1.30
   (R)-3-Hydroxybutanoate + NAD+ <=> Acetoacetate + H+ + NADH  (cytosol)
   Genes: k141_41_79 or k141_62_9

8. BNOCA
   Butanoyl-CoA + H+ + NADPH => Butanal + CoA + NADP+  (cytosol)
   Genes: k141_12_63

9. Butyryl-coA reductase (NADH), EC 1.2.1.10, 1.2.1.57, 1.2.1.87
   Butanoyl-CoA + H+ + NADH => Butanal + CoA + NAD+  (cytosol)
   Genes: k141_12_63

10. Butyrate kinase, EC 2.7.2.7
   ATP + Butyrate (n-C4:0) <=> ADP + Butanoyl phosphate  (cytosol)

11. Phosphate butyryltransferase, EC 2.3.1.19
   Butanoyl-CoA + Phosphate <=> Butanoyl phosphate + CoA  (cytosol)
   Genes: k141_62_77

12. HCO3 equilibration reaction, EC 4.2.1.1
   CO2 + H2O <=> H+ + Bicarbonate  (cytosol)
   Genes: k141_34_31 (can also be spontaneous)

Genes: k141_41_168, k141_41_79, k141_12_63, k141_62_9, k141_34_130, k141_41_122, k141_38_7, k141_34_31, k141_62_77